One subsystem of Path2Models BMID000000142600, a genome-scale metabolic model of Bradyrhizobium oligotrophicum S58: 1 reaction and 1 gene.
The model assigns no subsystems; reactions are grouped by the KEGG pathway of their KEGG reaction, so a group may be only a fragment of its pathway. Arrows are two-way because the pipeline did not curate directions.

1. ATP:D-glucose 6-phosphotransferase, EC 2.7.1.1, 2.7.1.2
   H(+) + beta-D-glucose 6-phosphate(2-) + ADP ⇌ ATP + D-glucopyranose  (intracellular)
   Genes: glk [S58_59610]

Subsystem: Butirosin and neomycin biosynthesis